Cardiolipin Biosynthesis CL(a-13:0/i-13:0/15:0/22:0) (PW587693)

Organism: Bos taurus
Category: Metabolic
Propagated by homology from PW385911

Summary:
Cardiolipin (CL) is an important component of the inner mitochondrial membrane where it constitutes about 20% of the total lipid composition. It is essential for the optimal function of numerous enzymes that are involved in mitochondrial energy metabolism (Wikipedia). Cardiolipin biosynthesis occurs mainly in the mitochondria, but there also exists an alternative synthesis route for CDP-diacylglycerol that takes place in the endoplasmic reticulum. This second route may supplement this pathway. All membrane-localized enzymes are coloured dark green in the image. First, dihydroxyacetone phosphate (or glycerone phosphate) from glycolysis is used by the cytosolic enzyme glycerol-3-phosphate dehydrogenase [NAD(+)] to synthesize sn-glycerol 3-phosphate. Second, the mitochondrial outer membrane enzyme glycerol-3-phosphate acyltransferase esterifies an acyl-group to the sn-1 position of sn-glycerol 3-phosphate to form 1-acyl-sn-glycerol 3-phosphate (lysophosphatidic acid or LPA). Third, the enzyme 1-acyl-sn-glycerol-3-phosphate acyltransferase converts LPA into phosphatidic acid (PA or 1,2-diacyl-sn-glycerol 3-phosphate) by esterifying an acyl-group to the sn-2 position of the glycerol backbone. PA is then transferred to the inner mitochondrial membrane to continue cardiolipin synthesis. Fourth, magnesium-dependent phosphatidate cytidylyltransferase catalyzes the conversion of PA into CDP-diacylglycerol. Fifth, CDP-diacylglycerol--glycerol-3-phosphate 3-phosphatidyltransferase synthesizes phosphatidylglycerophosphate (PGP). Sixth, phosphatidylglycerophosphatase and protein-tyrosine phosphatase dephosphorylates PGP to form phosphatidylglycerol (PG). Last, cardiolipin synthase catalyzes the synthesis of cardiolipin by transferring a phosphatidyl group from a second CDP-diacylglycerol to PG. It requires a divalent metal cation cofactor.

Proteins:
Glycerol-3-phosphate dehydrogenase [NAD(+)], cytoplasmic (GPD1, Q5EA88); Glycerol-3-phosphate dehydrogenase [NAD(+)], cytoplasmic (GPD1, Q2HJE6); Phosphatidate cytidylyltransferase 2 (CDS2, A0JNC1); CDP-diacylglycerol--glycerol-3-phosphate 3-phosphatidyltransferase, mitochondrial (PGS1, Q2KJ28); Glycerol-3-phosphate acyltransferase; 1-Acyl-sn-glycerol-3-phosphate acyltransferase epsilon; Phosphatidylglycerophosphatase and protein-tyrosine phosphatase 1; Cardiolipin synthase

Genes in the diagram:
GPAM, AGPAT4, PTPMT1, CRLS1

Metabolites:
Anteisotridecanoyl-CoA; CDP-DG(15:0/22:0); CDP-DG(a-13:0/i-13:0); Coenzyme A; Cytidine monophosphate; Cytidine triphosphate; Dihydroxyacetone phosphate; Glycerol 3-phosphate; Hydrogen Ion; Isotridecanoyl-CoA; LysoPA(a-13:0/0:0); NAD; NADH; PA(a-13:0/i-13:0); PG(16:0/16:0); PGP(a-13:0/i-13:0); Phosphate; Pyrophosphate; Water

Reactions among these elements:
1. Dihydroxyacetone phosphate + NADH => Glycerol 3-phosphate + NAD; enzyme: Glycerol-3-phosphate dehydrogenase [NAD(+)], cytoplasmic (GPD1)
2. Anteisotridecanoyl-CoA + Glycerol 3-phosphate => Coenzyme A + LysoPA(a-13:0/0:0); enzyme: Glycerol-3-phosphate acyltransferase
3. LysoPA(a-13:0/0:0) + Isotridecanoyl-CoA => PA(a-13:0/i-13:0) + Coenzyme A; enzyme: 1-Acyl-sn-glycerol-3-phosphate acyltransferase epsilon
4. Cytidine triphosphate + PA(a-13:0/i-13:0) => Pyrophosphate + CDP-DG(a-13:0/i-13:0); enzyme: Phosphatidate cytidylyltransferase 2
5. CDP-DG(a-13:0/i-13:0) + Glycerol 3-phosphate => PGP(a-13:0/i-13:0) + Cytidine monophosphate; enzyme: CDP-diacylglycerol--glycerol-3-phosphate 3-phosphatidyltransferase, mitochondrial